Membrane Lipid Metabolism in an organism or community that the file does not name
Subsystem of NT5007 (franciscozorrilla/melanie_screen_GEMs), a genome-scale metabolic model of an organism or community that the file does not name. It holds 29 reactions and 3 genes.
The model file names no subsystems; reactions are grouped by the subsystem or pathway that their identifiers have in BiGG, VMH, KEGG or MetaCyc, so a group may be only a fragment of its pathway.

- 3-Oxododecanoyl-CoA + CoA -> Acetyl-CoA + Decanoyl-CoA (n-C10:0CoA) in the cytosol. Acetyl-CoA C-acyltransferase (decanoyl-CoA) (r) (EC 2.3.1.9), encoded by NZ_WBOA01000001_1_181.
- 2 Acetyl-CoA <-> Acetoacetyl-CoA + CoA in the cytosol. Acetyl-CoA C-acetyltransferase (EC 2.3.1.9), encoded by NZ_WBOA01000001_1_181.
- Acetyl-CoA + Butanoyl-CoA <-> 3-Oxohexanoyl-CoA + CoA in the cytosol. Acetyl-CoA C-acyltransferase (butanoyl-CoA) (r) (EC 2.3.1.9), encoded by NZ_WBOA01000001_1_181.
- 3-Oxohexanoyl-CoA + H+ + NADH <-> (S)-3-Hydroxyhexanoyl-CoA + NAD+ in the cytosol. 3-hydroxyacyl-CoA dehydrogenase (3-oxohexanoyl-CoA) (EC 1.1.1.35), no gene assigned.
- (S)-3-Hydroxyhexanoyl-CoA <-> H2O + Trans-Hex-2-enoyl-CoA in the cytosol. 3-hydroxyacyl-CoA dehydratase (3-hydroxyhexanoyl-CoA) (EC 4.2.1.74), no gene assigned.
- FAD + Hexanoyl-CoA (n-C6:0CoA) <-> FADH2 + Trans-Hex-2-enoyl-CoA in the cytosol. Acyl-CoA dehydrogenase (hexanoyl-CoA) (EC 1.3.99.3), no gene assigned.
- Acetyl-CoA + Hexanoyl-CoA (n-C6:0CoA) <-> 3-Oxooctanoyl-CoA + CoA in the cytosol. Acetyl-CoA C-acyltransferase (hexanoyl-CoA) (r) (EC 2.3.1.9), encoded by NZ_WBOA01000001_1_181.
- 3-Oxooctanoyl-CoA + H+ + NADH <-> (S)-3-Hydroxyoctanoyl-CoA + NAD+ in the cytosol. 3-hydroxyacyl-CoA dehydrogenase (3-oxooctanoyl-CoA) (EC 1.1.1.35), no gene assigned.
- (S)-3-Hydroxyoctanoyl-CoA <-> H2O + Trans-Oct-2-enoyl-CoA in the cytosol. 3-hydroxyacyl-CoA dehydratase (3-hydroxyoctanoyl-CoA) (EC 4.2.1.74), no gene assigned.
- FAD + Octanoyl-CoA (n-C8:0CoA) <-> FADH2 + Trans-Oct-2-enoyl-CoA in the cytosol. Acyl-CoA dehydrogenase (octanoyl-CoA) (EC 1.3.99.3), no gene assigned.
- Acetyl-CoA + Octanoyl-CoA (n-C8:0CoA) <-> 3-Oxodecanoyl-CoA + CoA in the cytosol. Acetyl-CoA C-acyltransferase (octanoyl-CoA) (r) (EC 2.3.1.9), encoded by NZ_WBOA01000001_1_181.
- Acetyl-CoA + Dodecanoyl-CoA (n-C12:0CoA) <-> 3-Oxotetradecanoyl-CoA + CoA in the cytosol. Acetyl-CoA C-acyltransferase (dodecanoyl-CoA) (r) (EC 2.3.1.9), encoded by NZ_WBOA01000001_1_181.
- Acetyl-CoA + Tetradecanoyl-CoA (n-C14:0CoA) <-> 3-Oxohexadecanoyl-CoA + CoA in the cytosol. Acetyl-CoA C-acyltransferase (tetradecanoyl-CoA) (r) (EC 2.3.1.9), encoded by NZ_WBOA01000001_1_181.
- 3-Oxooctadecanoyl-CoA + CoA <-> Acetyl-CoA + Palmitoyl-CoA (n-C16:0CoA) in the cytosol. Acetyl-CoA acyltransferase (hexadecanoyl-CoA), (r), encoded by NZ_WBOA01000001_1_181.
- Acetyl-CoA + ATP + Bicarbonate -> ADP + H+ + Malonyl-CoA + Phosphate in the cytosol. Acetyl-CoA carboxylase (EC 6.4.1.2), no gene assigned.
- Acyl carrier protein + Malonyl-CoA <-> CoA + Malonyl-[acyl-carrier protein] in the cytosol. Malonyl-CoA-ACP transacylase (EC 2.3.1.86), encoded by NZ_WBOA01000001_1_773.
- Acetoacetyl-ACP + 14 H+ + 4 Malonyl-[acyl-carrier protein] + 10 NADPH -> 4 Acyl carrier protein + 4 CO2 + Dodecanoyl-ACP (n-C12:0ACP) + 5 H2O + 10 NADP+ in the cytosol. Fatty acid biosynthesis (n-C12:0), encoded by NZ_WBOA01000001_1_214.
- Acyl carrier protein + Acetyl-CoA <-> Acetyl-ACP + CoA in the cytosol. Acetyl-CoA ACP transacylase (EC 2.3.1.86), encoded by NZ_WBOA01000001_1_773.
- Acetyl-ACP + H+ + Malonyl-[acyl-carrier protein] -> Acyl carrier protein + Acetoacetyl-ACP + CO2 in the cytosol. Beta-ketoacyl-ACP synthase (EC 2.3.1.86), no gene assigned.
- Acetoacetyl-ACP + 17 H+ + 5 Malonyl-[acyl-carrier protein] + 12 NADPH -> 5 Acyl carrier protein + 5 CO2 + 6 H2O + Myristoyl-ACP (n-C14:0ACP) + 12 NADP+ in the cytosol. Fatty acid biosynthesis (n-C14:0), encoded by NZ_WBOA01000001_1_214.
- Acetoacetyl-ACP + 16 H+ + 5 Malonyl-[acyl-carrier protein] + 11 NADPH -> 5 Acyl carrier protein + 5 CO2 + 6 H2O + 11 NADP+ + Cis-tetradec-7-enoyl-[acyl-carrier protein] (n-C14:1) in the cytosol. Fatty acid biosynthesis (n-C14:1), encoded by NZ_WBOA01000001_1_214.
- Acetoacetyl-ACP + 20 H+ + 6 Malonyl-[acyl-carrier protein] + 14 NADPH -> 6 Acyl carrier protein + 6 CO2 + 7 H2O + 14 NADP+ + Palmitoyl-ACP (n-C16:0ACP) in the cytosol. Fatty acid biosynthesis (n-C16:0), encoded by NZ_WBOA01000001_1_214.
- Acetoacetyl-ACP + 19 H+ + 6 Malonyl-[acyl-carrier protein] + 13 NADPH -> 6 Acyl carrier protein + 6 CO2 + 7 H2O + Cis-hexadec-9-enoyl-[acyl-carrier protein] (n-C16:1) + 13 NADP+ in the cytosol. Fatty acid biosynthesis (n-C16:1), encoded by NZ_WBOA01000001_1_214.
- Acetoacetyl-ACP + 22 H+ + 7 Malonyl-[acyl-carrier protein] + 15 NADPH -> 7 Acyl carrier protein + 7 CO2 + 8 H2O + 15 NADP+ + Cis-octadec-11-enoyl-[acyl-carrier protein] (n-C18:1) in the cytosol. Fatty acid biosynthesis (n-C18:1), encoded by NZ_WBOA01000001_1_214.
- Dodecanoyl-ACP (n-C12:0ACP) + 2 H+ + Malonyl-[acyl-carrier protein] + NADPH -> (R)-3-Hydroxytetradecanoyl-[acyl-carrier protein] + Acyl carrier protein + CO2 + NADP+ in the cytosol. 3-hydroxy-myristoyl-ACP synthesis, encoded by NZ_WBOA01000001_1_214.
- FAD + Tetradecanoyl-CoA (n-C14:0CoA) <-> FADH2 + Trans-Tetradec-2-enoyl-CoA in the cytosol. Acyl-CoA dehydrogenase (tetradecanoyl-CoA) (EC 1.3.99.3), no gene assigned.
- Tetradecenoyl-CoA (n-C14:1CoA) <-> Trans-Tetradec-2-enoyl-CoA in the cytosol. 3-cis-2-trans-enoyl-CoA isomerase (EC 5.3.3.8), no gene assigned.
- FAD + Stearoyl-CoA (n-C18:0CoA) <-> FADH2 + Trans-Octadec-2-enoyl-CoA in the cytosol. Acyl-CoA dehydrogenase (octadecanoyl-CoA), no gene assigned.
- Octadecenoyl-CoA (n-C18:1CoA) <-> Trans-Octadec-2-enoyl-CoA in the cytosol. 3-cis-2-trans-enoyl-CoA isomerase (EC 5.3.3.8), no gene assigned.

Genes: NZ_WBOA01000001_1_181, NZ_WBOA01000001_1_773, NZ_WBOA01000001_1_214